Achromobacter xylosoxidans GCA_034424925.1 (cristalzucsd/Achromobacter_xylosoxidans): Pentose phosphate pathway
Organism: Achromobacter xylosoxidans
11 reactions and 11 genes.
The model file names no subsystems; reactions are grouped by the subsystem or pathway that their identifiers have in BiGG, VMH, KEGG or MetaCyc, so a group may be only a fragment of its pathway.

- Sedoheptulose 1,7-bisphosphate <=> Dihydroxyacetone phosphate + D-Erythrose 4-phosphate in the cytoplasm. Sedoheptulose 1,7-bisphosphate D-glyceraldehyde-3-phosphate-lyase (EC 4.1.2.13), encoded by G_MDZ5613434__46__1. Rhea 30167, 30170; KEGG R01829; MetaNetX MNXR99461.
- Glyceraldehyde 3-phosphate + Sedoheptulose 7-phosphate <=> D-Erythrose 4-phosphate + D-Fructose 6-phosphate in the cytoplasm. Transaldolase (EC 2.2.1.2), encoded by G_MDZ5613369__46__1 or G_MDZ5613369__46__1. Rhea 17056, 17055; KEGG R01827; MetaNetX MNXR104715.
- D-Xylulose 5-phosphate + D-Erythrose 4-phosphate <=> Glyceraldehyde 3-phosphate + D-Fructose 6-phosphate in the cytoplasm. Transketolase (EC 2.2.1.1), encoded by (G_MDZ5617202__46__1 and G_MDZ5617203__46__1) or G_MDZ5613483__46__1. Rhea 27627, 27628; KEGG R01830; MetaNetX MNXR104869.
- Alpha-D-Ribose 5-phosphate + D-Xylulose 5-phosphate <=> Glyceraldehyde 3-phosphate + Sedoheptulose 7-phosphate in the cytoplasm. Transketolase (EC 2.2.1.1), encoded by G_MDZ5613483__46__1 or G_MDZ5617203__46__1 or G_MDZ5613483__46__1. MetaNetX MNXR104868.
- Alpha-D-Ribose 5-phosphate <=> D-Ribulose 5-phosphate in the cytoplasm. Ribose-5-phosphate isomerase (EC 5.3.1.6), encoded by G_MDZ5616634__46__1. MetaNetX MNXR104084.
- D-Ribulose 5-phosphate <=> D-Xylulose 5-phosphate in the cytoplasm. Ribulose 5-phosphate 3-epimerase (EC 5.1.3.1), encoded by G_MDZ5618973__46__1. Rhea 13677, 13680; KEGG R01529; MetaNetX MNXR104083.
- NADP+ + D-Glucose 6-phosphate <=> H+ + 6-phospho-D-glucono-1,5-lactone + NADPH in the cytoplasm. Glucose 6-phosphate dehydrogenase (EC 1.1.1.363, 1.1.1.49), encoded by G_MDZ5618380__46__1. Rhea 15842, 15843; KEGG R00835; MetaNetX MNXR99907.
- H2O + 6-phospho-D-glucono-1,5-lactone => H+ + 6-Phospho-D-gluconate in the cytoplasm. 6-phosphogluconolactonase (EC 3.1.1.31), encoded by G_MDZ5618638__46__1. Rhea 12559, 12556; KEGG R02035; MetaNetX MNXR102539.
- 6-Phospho-D-gluconate => H2O + 2-Dehydro-3-deoxy-D-gluconate 6-phosphate in the cytoplasm. 6-phosphogluconate dehydratase (EC 4.2.1.12), encoded by G_MDZ5617446__46__1. Rhea 17280, 17278; KEGG R02036; MetaNetX MNXR97898.
- 2-Dehydro-3-deoxy-D-gluconate 6-phosphate => Glyceraldehyde 3-phosphate + Pyruvate in the cytoplasm. 2-dehydro-3-deoxy-phosphogluconate aldolase (EC 4.1.2.14, 4.1.2.55), encoded by G_MDZ5618550__46__1. Rhea 17092, 17091; KEGG R05605; MetaNetX MNXR97897.
- 6-Phospho-D-gluconate + NADP+ => D-Ribulose 5-phosphate + NADPH + CO2 in the cytoplasm. Phosphogluconate dehydrogenase (EC 1.1.1.44, 1.1.1.351), no gene assigned. Rhea 10116, 10117; KEGG R01528; MetaNetX MNXR100389.